One subsystem of Bacteroides_SEED_model (alejandrocs98/masters-thesis), a genome-scale metabolic model of an organism or community that the file does not name: 18 reactions and 15 genes.
The model file names no subsystems; reactions are grouped by the subsystem or pathway that their identifiers have in BiGG, VMH, KEGG or MetaCyc, so a group may be only a fragment of its pathway.

reaction | equation | compartment | EC | gene rule | PMID
ATP:L-glutamate 5-phosphotransferase | ATP + L-Glutamate ⇌ ADP + L-Glutamyl 5-phosphate | cytosol_0 | 2.7.2.11 | BcWH2_00025 | -
L glutamate 5 semialdehyde NADP plus 5 oxidoreductase phosphorylating | NADPH + H+ + L-Glutamyl 5-phosphate → NADP + Phosphate + L-Glutamate5-semialdehyde | cytosol_0 | 1.2.1.41 | BcWH2_00045 | -
L-glutamate 5-semialdehyde dehydratase (spontaneous) | L-Glutamate5-semialdehyde → H2O + H+ + 1-Pyrroline-5-carboxylate | cytosol_0 | - | unknown gene | -
L-Proline:NADP+ 5-oxidoreductase | NADP + L-Proline ⇌ NADPH + 2 H+ + 1-Pyrroline-5-carboxylate | cytosol_0 | 1.5.1.2 | BcWH2_05163 | -
L-Proline:NAD+ 5-oxidoreductase | NAD + L-Proline ⇌ NADH + 2 H+ + 1-Pyrroline-5-carboxylate | cytosol_0 | 1.5.1.2 | BcWH2_05163 | -
Creatinine iminohydrolase | H2O + H+ + Creatinine ⇌ NH3 + N-Methylhydantoin | cytosol_0 | 3.5.4.1, 3.5.4.21 | BcWH2_05242 | -
1-Pyrroline-4-hydroxy-2-carboxylate aminohydrolase (decyclizing) | NH3 + 2,5-Dioxopentanoate → H2O + H+ + 1-Pyrroline-4-hydroxy-2-carboxylate | cytosol_0 | 3.5.4.22 | BcWH2_00016 | -
carbamoyl-phosphate:N2-succinyl-L-ornithine carbamoyltransferase | H+ + Carbamoylphosphate + N2-Succinyl-L-ornithine ⇌ Phosphate + N-Succinyl-L-citrulline | cytosol_0 | 2.1.3.11 | BcWH2_00046 | -
gamma-glutamyl-gamma aminobutyric acid dehydrogenase | H2O + NADP + gamma-glutamyl-gamma-butyraldehyde → NADPH + 2 H+ + gamma-Glutamyl-GABA | cytosol_0 | 1.2.1.- | BcWH2_00091 | -
L arginine carboxy lyase agmatine forming | L-Arginine + H+ → CO2 + Agmatine | cytosol_0 | 4.1.1.19 | BcWH2_00314 | -
Agmatine iminohydrolase | H2O + Agmatine → NH3 + N-Carbamoylputrescine | cytosol_0 | 3.5.3.12 | BcWH2_03431 | -
L-Arginine amidinohydrolase | H2O + L-Arginine → Ornithine + Urea | cytosol_0 | 3.5.3.1 | BcWH2_02630 | -
L ornithine carboxy lyase putrescine forming | Ornithine + H+ → CO2 + Putrescine | cytosol_0 | 4.1.1.17 | BcWH2_01409 | -
N2-Acetyl-L-ornithine amidohydrolase | H2O + N-Acetylornithine ⇌ Acetate + Ornithine | cytosol_0 | 3.5.1.14, 3.5.1.16 | BcWH2_05320 or BcWH2_03799 | -
L Arginine 4 aminobutanoate amidinotransferase | L-Arginine + GABA ⇌ Ornithine + 4-Guanidinobutanoate | cytosol_0 | 2.1.4.1 | BcWH2_03830 | -
carbamoyl-phosphate:N2-acetyl-L-ornithine carbamoyltransferase | Carbamoylphosphate + N-Acetylornithine → Phosphate + H+ + N-Acetyl-L-citrulline | cytosol_0 | 2.1.3.9 | BcWH2_04139 | -
4-aminobutanal:NAD+ 1-oxidoreductase | H2O + NAD + 4-Aminobutanal → NADH + 2 H+ + GABA | cytosol_0 | 1.2.1.-, 1.2.1.19, 1.2.1.3 | BcWH2_00091 | -
rxn05126 | H2O + NAD + gamma-glutamyl-gamma-butyraldehyde → NADH + 2 H+ + gamma-Glutamyl-GABA | cytosol_0 | 1.2.1.- | BcWH2_00091 | -

Subsystem: Arginine and proline metabolism